PWY-8184 in Bifidobacterium animalis
Subsystem of YL2 (AGStecher/OMM12-Resource), a genome-scale metabolic model of Bifidobacterium animalis. It holds 3 reactions and 1 gene.

1. L-Leucine:2-oxoglutarate aminotransferase, EC 2.6.1.42
   2-Oxoglutarate + L-Leucine ⇌ L-Glutamate + 4MOP  (cytosol)
   Genes: QQQ90112_1

2. L-Valine:2-oxoglutarate aminotransferase, EC 2.6.1.42
   2-Oxoglutarate + L-Valine ⇌ L-Glutamate + 3-Methyl-2-oxobutanoate  (cytosol)
   Genes: QQQ90112_1

3. L-Isoleucine:2-oxoglutarate aminotransferase, EC 2.6.1.42
   2-Oxoglutarate + L-Isoleucine ⇌ L-Glutamate + 3MOP  (cytosol)
   Genes: QQQ90112_1